# Phosphatidylcholine Biosynthesis PC(18:0/20:3(5Z,8Z,11Z)) (SMP0080575, PW081591)

Organism: Bos taurus
Category: Metabolite Pathway / Metabolic
Propagated by homology from SMP0014376

## Description
Phosphatidylcholines (PC) are a class of phospholipids that incorporate a phosphocholine headgroup into a diacylglycerol backbone. They are the most abundant phospholipid in eukaryotic cell membranes and has both structural and signalling roles. In eukaryotes, there exist two phosphatidylcholine biosynthesis pathways: the Kennedy pathway and the methylation pathway. The Kennedy pathway begins with the direct phosphorylation of free choline into phosphocholine followed by conversion into CDP-choline and subsequently phosphatidylcholine. It is the major synthesis route in animals. The methylation pathway involves the 3 successive methylations of phosphatidylethanolamine to form phosphatidylcholine. The first reaction of the Kennedy pathway involves the cytosol-localized enzyme choline/ethanolamine kinase catalyzing the conversion of choline into phosphocholine. Second, choline-phosphate cytidylyltransferase, localized to the endoplasmic reticulum membrane, catalyzes the conversion of phosphocholine to CDP-choline. Last, choline/ethanolaminephosphotransferase catalyzes phosphatidylcholine biosynthesis from CDP-choline. It requires either magnesium or manganese ions as cofactors. A parallel Kennedy pathway forms phosphatidylethanolamine from ethanolamine - the only difference being a different enzyme, ethanolamine-phosphate cytidylyltransferase, catalyzing the second step. Phosphatidylethanolamine is also synthesized from phosphatidylserine in the mitochondrial membrane by phosphatidylserine decarboxylase. Phosphatidylethanolamine funnels into the methylation pathway in which phosphatidylethanolamine N-methyltransferase (PEMT) then catalyzes three sequential N-methylation steps to convert phosphatidylethanolamine to phosphatidylcholine. PEMT uses S-adenosyl-L-methionine as a methyl donor.

## Reactions
1. PS(18:0/20:3(5Z,8Z,11Z)) => PE(18:0/20:3(5Z,8Z,11Z)) + Carbon dioxide; enzyme: Phosphatidylserine decarboxylase proenzyme, mitochondrial (PISD)
2. Transport: PE(18:0/20:3(5Z,8Z,11Z)) [Mitochondrial Inner Membrane] => PE(18:0/20:3(5Z,8Z,11Z)) [Mitochondrial membrane]
3. Transport: PE(18:0/20:3(5Z,8Z,11Z)) [Endoplasmic Reticulum Membrane] => PE(18:0/20:3(5Z,8Z,11Z)) [Mitochondrial membrane]
4. PE(18:0/20:3(5Z,8Z,11Z)) + S-Adenosylmethionine => S-Adenosylhomocysteine + PE-NMe(18:0/20:3(5Z,8Z,11Z)); enzyme: Phosphatidylethanolamine N-methyltransferase (PEMT)
5. PE-NMe(18:0/20:3(5Z,8Z,11Z)) + S-Adenosylmethionine => S-Adenosylhomocysteine + PE-NMe2(18:0/20:3(5Z,8Z,11Z)); enzyme: Phosphatidylethanolamine N-methyltransferase (PEMT); EC 2.1.1.71
6. PE-NMe2(18:0/20:3(5Z,8Z,11Z)) + S-Adenosylmethionine => S-Adenosylhomocysteine + PC(18:0/20:3(5Z,8Z,11Z)); enzyme: Phosphatidylethanolamine N-methyltransferase (PEMT); EC 2.1.1.71
7. Transport: PC(18:0/20:3(5Z,8Z,11Z)) [Endoplasmic Reticulum Membrane] => PC(18:0/20:3(5Z,8Z,11Z)) [Mitochondrial membrane]
8. Ethanolamine + Adenosine triphosphate => Adenosine diphosphate + Hydrogen Ion + O-Phosphoethanolamine; enzyme: Choline kinase alpha (CHKA); EC 2.7.1.82
9. Cytidine triphosphate + O-Phosphoethanolamine => CDP-Ethanolamine + Pyrophosphate; enzyme: Ethanolamine-phosphate cytidylyltransferase (PCYT2); EC 2.7.7.14
10. CDP-Ethanolamine + DG(18:0/20:3(5Z,8Z,11Z)/0:0) => Cytidine monophosphate + PE(18:0/20:3(5Z,8Z,11Z)); enzyme: Ethanolaminephosphotransferase 1 (SELENOI)
11. Choline + Adenosine triphosphate => Adenosine diphosphate + Phosphorylcholine; enzyme: Choline kinase alpha (CHKA)
12. Cytidine triphosphate + Phosphorylcholine => CDP-Choline + Pyrophosphate; enzyme: Ethanolamine-phosphate cytidylyltransferase (PCYT2); EC 2.7.7.15
13. DG(18:0/20:3(5Z,8Z,11Z)/0:0) + CDP-Choline => Cytidine monophosphate + Hydrogen Ion + PC(18:0/20:3(5Z,8Z,11Z)); enzyme: Ethanolaminephosphotransferase 1 (SELENOI)

## Proteins
Phosphatidylethanolamine N-methyltransferase (PEMT, Q7YRH6); Phosphatidylserine decarboxylase proenzyme, mitochondrial (PISD, Q58DH2); Ethanolamine-phosphate cytidylyltransferase (PCYT2, Q5EA75); Choline kinase alpha (CHKA, F1MI39); Ethanolaminephosphotransferase 1 (SELENOI, Q17QM4)

## Metabolites
Adenosine diphosphate; Adenosine triphosphate; CDP-Choline; CDP-Ethanolamine; Carbon dioxide; Choline; Cytidine monophosphate; Cytidine triphosphate; DG(18:0/20:3(5Z,8Z,11Z)/0:0); Ethanolamine; Hydrogen Ion; O-Phosphoethanolamine; PC(18:0/20:3(5Z,8Z,11Z)); PE(18:0/20:3(5Z,8Z,11Z)); PE-NMe(18:0/20:3(5Z,8Z,11Z)); PE-NMe2(18:0/20:3(5Z,8Z,11Z)); PS(18:0/20:3(5Z,8Z,11Z)); Phosphorylcholine; Pyrophosphate; S-Adenosylhomocysteine; S-Adenosylmethionine

## References
PMID 16305752, PMID 19393038, PMID 6859873